One subsystem of AGORA2 Porphyromonadaceae nov ERR2221202, a genome-scale metabolic model of Porphyromonadaceae nov ERR2221202, version 2.01: 4 reactions and 3 genes.
Reactions are grouped by the subsystem they have in other AGORA2 strains.

reaction | equation | compartment | EC | gene rule | PMID
Adenine Phosphoribosyltransferase | Adenine + 5-Phospho-alpha-D-ribose 1-diphosphate -> AMP + Diphosphate | cytoplasm | 2.4.2.7, 2.4.2.8 | ERR2221202.contigs.RAST.CDS.2796 | -
Guanine Phosphoribosyltransferase | Guanine + 5-Phospho-alpha-D-ribose 1-diphosphate -> GMP + Diphosphate | cytoplasm | 2.4.2.22, 2.4.2.7, 2.4.2.8 | ERR2221202.contigs.RAST.CDS.1374 | -
Hypoxanthine Phosphoribosyltransferase (Hypoxanthine) | Hypoxanthine + 5-Phospho-alpha-D-ribose 1-diphosphate -> IMP + Diphosphate | cytoplasm | 2.4.2.8 | ERR2221202.contigs.RAST.CDS.1374 | -
uracil phosphoribosyltransferase | 5-Phospho-alpha-D-ribose 1-diphosphate + uracil -> Diphosphate + UMP | cytoplasm | 2.4.2.9 | ERR2221202.contigs.RAST.CDS.619 and unknown gene | -

Subsystem: Nucleotide salvage pathway